Glyoxylate and dicarboxylate metabolism - Corynebacterium ulcerans 210932
KEGG pathway cun00630
Organism: Corynebacterium ulcerans 210932 (Prokaryotes > Bacteria > Actinomycetota > Corynebacterium)
Genes are placed on KEGG's reference pathway by orthology. The organism may not use every step.
Class: Metabolism > Carbohydrate metabolism

Propanoyl-CoA metabolism, propanoyl-CoA => succinyl-CoA (module M00741, complete in this genome)
1. Propanoyl-CoA => (S)-Methylmalonyl-CoA. ATP + Propanoyl-CoA + HCO3- <=> ADP + Orthophosphate + (S)-Methylmalonyl-CoA (R01859, EC 6.4.1.3). Catalysed by acetyl-CoA/propionyl-CoA/long-chain acyl-CoA carboxylase, biotin carboxylase, biotin carboxyl carrier protein: accBC (Cul210932_0552); propionyl-CoA/long-chain acyl-CoA carboxylase carboxyl transferase subunit: pccB1 (Cul210932_0561), pccB2 (Cul210932_0562); acyl-CoA carboxylase epsilon subunit: accE (Cul210932_0560).
2. (S)-Methylmalonyl-CoA => (R)-Methylmalonyl-CoA. (R)-Methylmalonyl-CoA <=> (S)-Methylmalonyl-CoA (R02765, EC 5.1.99.1). Catalysed by methylmalonyl-CoA/ethylmalonyl-CoA epimerase: Cul210932_0943.
3. (R)-Methylmalonyl-CoA <=> Succinyl-CoA (R00833, EC 5.4.99.2). Catalysed by methylmalonyl-CoA mutase: sbm (Cul210932_1181), mutA (Cul210932_1182).

Glyoxylate cycle (module M00012, partly present)
1. Acetyl-CoA + Oxaloacetate <=> Citrate. Citrate + CoA <=> Acetyl-CoA + H2O + Oxaloacetate (R00351, EC 2.3.3.1). Catalysed by citrate synthase: gltA (Cul210932_0682).
2. Citrate <=> cis-Aconitate. Citrate <=> cis-Aconitate + H2O (R01325, EC 4.2.1.3). Catalysed by aconitate hydratase: acn (Cul210932_1192).
3. cis-Aconitate <=> Isocitrate. Isocitrate <=> cis-Aconitate + H2O (R01900, EC 4.2.1.3). Catalysed by aconitate hydratase: acn.
4. Isocitrate => Glyoxylate. Reaction R00479. No gene is listed for this step.
5. Acetyl-CoA + Glyoxylate => (S)-Malate. Reaction R00472 or R00473 then R10612. No gene is listed for this step.
6. (S)-Malate <=> Oxaloacetate. (S)-Malate + NAD+ <=> Oxaloacetate + NADH + H+ (R00342, EC 1.1.1.37). Catalysed by malate dehydrogenase: mdh (Cul210932_1771).

Further reactions
* (2S)-Ethylmalonyl-CoA <=> (2R)-Ethylmalonyl-CoA (R09979, EC 5.1.99.1). Catalysed by methylmalonyl-CoA/ethylmalonyl-CoA epimerase: Cul210932_0943.
* 2-Phosphoglycolate => Glycolate. 2-Phosphoglycolate + H2O <=> Glycolate + Orthophosphate (R01334, EC 3.1.3.18). Catalysed by phosphoglycolate phosphatase: pgp (Cul210932_1665).
* Hydrogen peroxide => Oxygen. 2 Hydrogen peroxide <=> Oxygen + 2 H2O (R00009, EC 1.11.1.6). Catalysed by catalase: katA (Cul210932_0241).
* Glycine => L-Serine. 5,10-Methylenetetrahydrofolate + Glycine + H2O <=> Tetrahydrofolate + L-Serine (R00945, EC 2.1.2.1). Catalysed by glycine hydroxymethyltransferase: glyA (Cul210932_0812).
* Glycine => Ammonia. Glycine + Tetrahydrofolate + NAD+ <=> 5,10-Methylenetetrahydrofolate + Ammonia + CO2 + NADH + H+ (R01221, EC 1.4.1.27). Catalysed by glycine cleavage system P protein (glycine dehydrogenase): gcvP (Cul210932_1625); dihydrolipoyl dehydrogenase: lpd (Cul210932_0297); glycine cleavage system T protein (aminomethyltransferase): gcvT (Cul210932_1626); glycine cleavage system H protein: gcvH (Cul210932_1627).
* 2-Oxoglutarate + Glyoxylate => 2-Hydroxy-3-oxoadipate. 2-Hydroxy-3-oxoadipate + CO2 <=> 2-Oxoglutarate + Glyoxylate (R00474, EC 2.2.1.5). Catalysed by multifunctional 2-oxoglutarate metabolism enzyme: odhA (Cul210932_0885).
* L-Glutamate => L-Glutamine. ATP + L-Glutamate + Ammonia <=> ADP + Orthophosphate + L-Glutamine (R00253, EC 6.3.1.2). Catalysed by glutamine synthetase: glnA1 (Cul210932_1639), glnA2 (Cul210932_1654).
* D-Glycerate => 2-Phospho-D-glycerate. D-Glycerate + ATP <=> 2-Phospho-D-glycerate + ADP (R08572, EC 2.7.1.165). Catalysed by glycerate 2-kinase: glxK (Cul210932_1530).

Modules complete in this genome
* Propanoyl-CoA metabolism, propanoyl-CoA => succinyl-CoA (M00741)
* Glycine cleavage system (M00621)
